One subsystem of blankName (saracardoso/Metabolic_Models), a genome-scale metabolic model of Homo sapiens: 4034 reactions and 586 genes (part 18 of 21).

3368. Transport of 5-Guanidino-2-Oxopentanoic Acid, Extracellular
   5-guanidino-2-oxopentanoate [cytosol] ⇌ 5-guanidino-2-oxopentanoate [extracellular]

3369. Transport of 3Beta-Hydroxyandrost-5-En-17-One
   ATP [cytosol] + dehydroepiandrosterone [cytosol] + H2O [cytosol] → ADP [cytosol] + H+ [cytosol] + Pi [cytosol] + dehydroepiandrosterone [extracellular]
   Evidence: PMID 15448171

3370. Transport of 16Alpha-Hydroxydehydroepiandrosterone, Endoplasmatic Reticulum
   16alpha-hydroxydehydroepiandrosterone [endoplasmic reticulum] + ATP [cytosol] + H2O [cytosol] → ADP [cytosol] + H+ [cytosol] + Pi [cytosol] + 16alpha-hydroxydehydroepiandrosterone [cytosol]
   Evidence: PMID 15290871 Closed in the default model.

3371. Transport of 16Alpha-Hydroxydehydroepiandrosterone, Extracellular
   ATP [cytosol] + H2O [cytosol] + 16alpha-hydroxydehydroepiandrosterone [cytosol] → ADP [cytosol] + H+ [cytosol] + Pi [cytosol] + 16alpha-hydroxydehydroepiandrosterone [extracellular]
   Genes: ABCB1
   Evidence: PMID 15290871 Closed in the default model.

3372. Transport of 5Alpha-Androstane-3, 17-Dione, Endoplasmatic Reticulum
   5alpha-androstane-3,17-dione [endoplasmic reticulum] + ATP [cytosol] + H2O [cytosol] → 5alpha-androstane-3,17-dione [cytosol] + ADP [cytosol] + H+ [cytosol] + Pi [cytosol]
   Evidence: PMID 15290871

3373. Transport of 5Alpha-Androstane-3, 17-Dione, Extracellular
   5alpha-androstane-3,17-dione [cytosol] + ATP [cytosol] + H2O [cytosol] → ADP [cytosol] + H+ [cytosol] + Pi [cytosol] + 5alpha-androstane-3,17-dione [extracellular]
   Genes: ABCB1
   Evidence: PMID 15290871

3374. Transport of Estrone, Extracellular
   ATP [cytosol] + estrone [cytosol] + H2O [cytosol] → ADP [cytosol] + H+ [cytosol] + Pi [cytosol] + estrone [extracellular]
   Evidence: PMID 15290871, 11105986

3375. Transport of 2-Hydroxyestrone, Extracellular
   2-hydroxyestrone [cytosol] + ATP [cytosol] + H2O [cytosol] → ADP [cytosol] + H+ [cytosol] + Pi [cytosol] + 2-hydroxyestrone [extracellular]
   Evidence: PMID 15290871, 11105986

3376. Transport of Cholesterol-Ester-Palm, Endoplasmatic Reticulum, within Lipoproteins
   cholesterol-ester-palm [endoplasmic reticulum] → cholesterol-ester-palm [cytosol]
   Evidence: PMID 10998465 Closed in the default model.

3377. Transport of Cholesterol-Ester-Palm, Extracellular Space, within Lipoproteins
   cholesterol-ester-palm [cytosol] → cholesterol-ester-palm [extracellular]
   Evidence: PMID 10998465 Closed in the default model.

3378. Transport of (24S)-24-Hydroxycholesterol, Endoplasmatic Reticulum, within Lipoproteins
   24-hydroxycholesterol [endoplasmic reticulum] → 24-hydroxycholesterol [cytosol]
   Evidence: PMID 10998465 Closed in the default model.

3379. Transport of (24S)-24-Hydroxycholesterol, Extracellular Space, within Lipoproteins
   24-hydroxycholesterol [cytosol] → 24-hydroxycholesterol [extracellular]
   Evidence: PMID 10998465

3380. Transport of 25-Hydroxycholesterol, Endoplasmatic Reticulum, within Lipoproteins
   25-hydroxycholesterol [endoplasmic reticulum] → 25-hydroxycholesterol [cytosol]
   Evidence: PMID 10998465

3381. Transport of 25-Hydroxycholesterol, Extracellular Space, within Lipoproteins
   25-hydroxycholesterol [cytosol] → 25-hydroxycholesterol [extracellular]
   Evidence: PMID 10998465

3382. Transport of Desmosterol, Endoplasmatic Reticulum, within Lipoproteins
   desmosterol [endoplasmic reticulum] → desmosterol [cytosol]
   Evidence: PMID 10998465 Closed in the default model.

3383. Transport of Desmosterol, Extracellular Space, within Lipoproteins
   desmosterol [cytosol] → desmosterol [extracellular]
   Evidence: PMID 10998465

3384. Transport of 3-Iodo-L-Tyrosine
   3-iodo-L-tyrosine [cytosol] + Na+ [extracellular] ⇌ Na+ [cytosol] + 3-iodo-L-tyrosine [extracellular]

3385. Transport of 3, 5-Diiodo-L-Tyrosine
   3,5-diiodo-L-tyrosine [cytosol] + Na+ [extracellular] ⇌ Na+ [cytosol] + 3,5-diiodo-L-tyrosine [extracellular]

3386. Transport of 13-Cis-Retinoate
   13-cis-retinoate [cytosol] ⇌ 13-cis-retinoate [extracellular]

3387. Transport of 9-Cis-Retinoate
   9-cis-retinoate [cytosol] ⇌ 9-cis-retinoate [extracellular]

3388. 2, 5-Dihydroxybenzoate Diffusion, Cytosol
   2,5-dihydroxybenzoate [cytosol] ⇌ 2,5-dihydroxybenzoate [extracellular]

3389. Formyl-N-Acetyl-5-Methoxykynurenamine Diffusion, Cytosol
   formyl-N-acetyl-5-methoxykynurenamine [cytosol] ⇌ formyl-N-acetyl-5-methoxykynurenamine [extracellular]

3390. Peroxynitrite Diffusion, Cytosol
   peroxynitrite [cytosol] ⇌ peroxynitrite [extracellular]
   Evidence: PMID 19267456

3391. Transport of HomocysteineThiolactone
   homocysteine-thiolactone [cytosol] ⇌ homocysteine-thiolactone [extracellular]
   Evidence: PMID 22406444

3392. Transport (ATP-Dependent) into Extracellular Space
   ATP [cytosol] + gamma-glutamyl-cysteine [cytosol] + H2O [cytosol] → ADP [cytosol] + H+ [cytosol] + Pi [cytosol] + gamma-glutamyl-cysteine [extracellular]
   Evidence: PMID 12897433

3393. Melatonin Diffusion, Cytosol
   melatonin [cytosol] → melatonin [extracellular]
   Evidence: PMID 15649735

3394. 6-Hydroxymelatonin Diffusion, Cytosol
   6-hydroxymelatonin [cytosol] → 6-hydroxymelatonin [extracellular]

3395. Assumed Passive Diffusion into Extracellular Space
   picolinic acid [cytosol] ⇌ picolinic acid [extracellular]

3396. Assumed Passive Diffusion into Extracellular Space
   uroporphyrin I [cytosol] ⇌ uroporphyrin I [extracellular]

3397. Assumed Passive Diffusion into Extracellular Space
   porphobilinogen [cytosol] ⇌ porphobilinogen [extracellular]

3398. Assumed Passive Diffusion into Extracellular Space
   propane-1,2-diol [cytosol] ⇌ propane-1,2-diol [extracellular]

3399. Assumed Passive Diffusion into Extracellular Space
   S-adenosylmethioninamine [cytosol] → S-adenosylmethioninamine [extracellular]
   Evidence: PMID 12031851 Closed in the default model.

3400. Assumed Passive Diffusion into Extracellular Space
   L-xylulose [cytosol] ⇌ L-xylulose [extracellular]

3401. Assumed Passive Diffusion into Extracellular Space
   D-xylulose [cytosol] ⇌ D-xylulose [extracellular]

3402. Assumed Passive Diffusion into Extracellular Space
   D-gluconic acid [cytosol] ⇌ D-gluconic acid [extracellular]

3403. Assumed Passive Diffusion into Extracellular Space
   malonic-dialdehyde [cytosol] ⇌ malonic-dialdehyde [extracellular]
   Evidence: PMID 7132582

3404. Assumed Passive Diffusion into Extracellular Space
   imidazole-4-acetate [extracellular] ⇌ imidazole-4-acetate [cytosol]

3405. Passive Diffusion into Extracellular Space
   sphinganine [extracellular] ⇌ sphinganine [cytosol]
   Evidence: PMID 16009329, 25133174

3406. MAR08737
   sphinganine [cytosol] → sphinganine [endoplasmic reticulum] Closed in the default model.

3407. Assumed Passive Diffusion into Extracellular Space
   2-arachidonoylglycerol [cytosol] ⇌ 2-arachidonoylglycerol [extracellular]
   Evidence: PMID 16808043, 25817877

3408. Transport (ATP-Dependent) into Extracellular Space
   12,13-hydroxyoctadec-9(z)-enoate [cytosol] + ATP [cytosol] + H2O [cytosol] → ADP [cytosol] + H+ [cytosol] + Pi [cytosol] + 12,13-hydroxyoctadec-9(z)-enoate [extracellular]
   Evidence: PMID 9831619, 5555776, 23104810

3409. Transport (ATP-Dependent) into Extracellular Space
   9,10-hydroxyoctadec-12(Z)-enoate [cytosol] + ATP [cytosol] + H2O [cytosol] → ADP [cytosol] + H+ [cytosol] + Pi [cytosol] + 9,10-hydroxyoctadec-12(Z)-enoate [extracellular]
   Evidence: PMID 9831619, 5555776, 23104810

3410. Transport to Extracellular Space
   fructose-1,6-bisphosphate [cytosol] ⇌ fructose-1,6-bisphosphate [extracellular]

3411. Transport of Cocaine
   cocaine [extracellular] ⇌ cocaine [cytosol]

3412. Transport of Cocaine, Endoplasmic Reticulum
   cocaine [cytosol] → cocaine [endoplasmic reticulum] Closed in the default model.

3413. Transport of 5-Amino-2-Oxopentanoic Acid, Peroxisome
   5-amino-2-oxopentanoic acid [peroxisome] ⇌ 5-amino-2-oxopentanoic acid [cytosol]

3414. Transport of 5-Amino-2-Oxopentanoic Acid, Extracellular
   5-amino-2-oxopentanoic acid [cytosol] ⇌ 5-amino-2-oxopentanoic acid [extracellular]

3415. Transport of Lanosterol, Endoplasmic Reticulum
   lanosterol [endoplasmic reticulum] → lanosterol [cytosol]

3416. Transport of Lanosterol
   lanosterol [cytosol] → lanosterol [extracellular]
   Evidence: PMID 10998465

3417. Dopamine 4-0-Sulfate Transport (Diffusion)
   Dopamine 4-O-Sulphate [cytosol] → Dopamine 4-O-Sulphate [extracellular]
   Evidence: PMID 23826355

3418. Dopamine 4-O-Glucuronide Transport, EC 3.6.3.44
   ATP [cytosol] + H2O [cytosol] + Dopamine-4-O-Glucuronide [cytosol] → ADP [cytosol] + H+ [cytosol] + Pi [cytosol] + Dopamine-4-O-Glucuronide [extracellular]
   Genes: ABCC1

3419. Dopamine 3-O-Glucuronide Transport, EC 3.6.3.44
   ATP [cytosol] + H2O [cytosol] + Dopamine-3-O-Glucuronide [cytosol] → ADP [cytosol] + H+ [cytosol] + Pi [cytosol] + Dopamine-3-O-Glucuronide [extracellular]
   Genes: ABCC1
   Evidence: PMID 8640791

3420. Transport of 5-S-Glutathionyl-L-Dopa, EC 3.6.3.44
   5-S-glutathionyl-L-dopa [cytosol] + ATP [cytosol] + H2O [cytosol] → ADP [cytosol] + H+ [cytosol] + Pi [cytosol] + 5-S-glutathionyl-L-dopa [extracellular]
   Genes: RALBP1 or ABCC1
   Evidence: PMID 9164836

3421. Transport of 5-S-Cysteinyldopa
   5-S-cysteinyldopa [cytosol] → 5-S-cysteinyldopa [extracellular] Closed in the default model.

3422. Transport of 4-S-Glutathionyl-5, 6-Dihydroxyindoline
   ATP [cytosol] + H2O [cytosol] + 4-S-Glutathionyl-5,6-Dihydroxyindoline [cytosol] → ADP [cytosol] + H+ [cytosol] + Pi [cytosol] + 4-S-Glutathionyl-5,6-Dihydroxyindoline [extracellular] Closed in the default model.

3423. Transport of 5-S-Cysteinyldopamine
   5-S-Cysteinyldopamine [cytosol] → 5-S-Cysteinyldopamine [extracellular] Closed in the default model.

3424. Transport of 5-S-Glutathionyl-Dopamine, EC 3.6.3.44
   5-S-glutathionyl-dopamine [cytosol] + ATP [cytosol] + H2O [cytosol] → ADP [cytosol] + H+ [cytosol] + Pi [cytosol] + 5-S-glutathionyl-dopamine [extracellular]
   Genes: RALBP1 or ABCC1

3425. Transport of 6, 7-Dihydroxy-1, 2, 3, 4-Tetrahydroisoquinoline
   6,7-dihydroxy-1,2,3,4-tetrahydroisoquinoline [cytosol] → 6,7-dihydroxy-1,2,3,4-tetrahydroisoquinoline [extracellular]
   Evidence: PMID 8420138 Closed in the default model.

3426. Transport of 6, 7-Dihydroxy-1, 2, 3, 4-Tetrahydroisoquinoline
   1,2-dehydrosalsolinol [cytosol] → 1,2-dehydrosalsolinol [extracellular]
   Evidence: PMID 8420138 Closed in the default model.

3427. Ganglioside Ga1 (Asialo Gm1) Endocytosis
   GA1 [extracellular] → GA1 [lysosome]

3428. Lactosylceramide Endocytosis
   Galactosyl Glucosyl Ceramide [extracellular] → Galactosyl Glucosyl Ceramide [Golgi apparatus] Closed in the default model.

3429. Lactosylceramide Endocytosis
   Galactosyl Glucosyl Ceramide [extracellular] → Galactosyl Glucosyl Ceramide [lysosome] Closed in the default model.

3430. Ganglioside Gd3 Endocytosis
   GD3 [extracellular] → GD3 [Golgi apparatus]

3431. Ganglioside Gd3 Endocytosis
   GD3 [extracellular] → GD3 [lysosome] Closed in the default model.

3432. Transport of Gd3, Lysosomal
   GD3 [lysosome] → GD3 [cytosol]

3433. Ganglioside Gm1 Endocytosis
   Ganglioside Gm1 [extracellular] → Ganglioside Gm1 [lysosome] Closed in the default model.

3434. Ganglioside Gm2 Endocytosis
   GM2 [extracellular] → GM2 [Golgi apparatus]

3435. Ganglioside Gm2 Endocytosis
   GM2 [extracellular] → GM2 [lysosome]

3436. Omega Hydroxy Testosterone Transport
   19-hydroxytestosterone [cytosol] → 19-hydroxytestosterone [endoplasmic reticulum] Closed in the default model.

3437. UDPgalactose Transport (Nuclear)
   UDP-galactose [cytosol] → UDP-galactose [nucleus] Closed in the default model.

3438. UDPgalactose Transport, Endoplasmatic Reticulum
   UDP-galactose [cytosol] → UDP-galactose [endoplasmic reticulum] Closed in the default model.

3439. Fatty Acid Intracellular Transport, Mitochondrial
   (9Z,12Z,15Z,18Z)-tetracosatetraenoyl-CoA [cytosol] ⇌ (9Z,12Z,15Z,18Z)-tetracosatetraenoyl-CoA [mitochondria]

3440. Fatty Acid Intracellular Transport, Mitochondrial
   (6Z,9Z,12Z,15Z,18Z)-tetracosapentaenoyl-CoA [cytosol] ⇌ (6Z,9Z,12Z,15Z,18Z)-tetracosapentaenoyl-CoA [mitochondria]

3441. Fatty Acid Intracellular Transport, Mitochondrial
   (9Z,12Z,15Z,18Z,21Z)-tetracosapentaenoyl-CoA [cytosol] ⇌ (9Z,12Z,15Z,18Z,21Z)-tetracosapentaenoyl-CoA [mitochondria]

3442. Transport of 3, 4-Dihydroxyphenylethanol via Passive Diffusion
   3,4-Dihydroxyphenylethanol [extracellular] ⇌ 3,4-Dihydroxyphenylethanol [cytosol]

3443. Galactocerebroside Intracellular Transport
   D-galactosyl-N-acylsphingosine [cytosol] → D-galactosyl-N-acylsphingosine [endoplasmic reticulum] Closed in the default model.

3444. Galactocerebroside Intracellular Transport
   D-galactosyl-N-acylsphingosine [cytosol] → D-galactosyl-N-acylsphingosine [nucleus] Closed in the default model.

3445. Ceramide Transport Protei
   ceramide pool [cytosol] → ceramide pool [nucleus] Closed in the default model.

3446. Transport of Gd1A
   GD1a [Golgi apparatus] → GD1a [cytosol] Closed in the default model.

3447. ADP/ATP Transporter, Golgi
   ADP [Golgi apparatus] + ATP [cytosol] → ADP [cytosol] + ATP [Golgi apparatus] Closed in the default model.

3448. Transport of Gd1B
   GD1b [cytosol] ⇌ GD1b [lysosome]

3449. Adenosine 3', 5'-Bisphosphate Lysosome Transport
   PAP [lysosome] → PAP [cytosol] Closed in the default model.

3450. Glucuronidated bile acid excretion (CA-24G)
   ATP [cytosol] + H2O [cytosol] + Cholic acid-24glucuronide, CA-24G [cytosol] → ADP [cytosol] + H+ [cytosol] + Pi [cytosol] + Cholic acid-24glucuronide, CA-24G [extracellular]
   Genes: ABCC2 or ABCC3 or ABCG2
   Evidence: PMID 10529008, 25210150 Closed in the default model.

3451. Glucuronidated Compound Transport (CA-24G)
   Cholic acid-24glucuronide, CA-24G [cytosol] → Cholic acid-24glucuronide, CA-24G [endoplasmic reticulum] Closed in the default model.

3452. Glucuronidated bile acid excretion (CDCA-24G)
   ATP [cytosol] + H2O [cytosol] + Chenodeoxycholic acid-24glucuronide, CDCA-24G [cytosol] → ADP [cytosol] + H+ [cytosol] + Pi [cytosol] + Chenodeoxycholic acid-24glucuronide, CDCA-24G [extracellular]
   Genes: ABCC2 or ABCB11 or ABCC3 or ABCG2
   Evidence: PMID 10529008, 25210150 Closed in the default model.

3453. Glucuronidated Compound Transport (CDCA-24G)
   Chenodeoxycholic acid-24glucuronide, CDCA-24G [cytosol] → Chenodeoxycholic acid-24glucuronide, CDCA-24G [endoplasmic reticulum] Closed in the default model.

3454. Glucuronidated bile acid excretion (CDCA-3G)
   ATP [cytosol] + H2O [cytosol] + Chenodeoxycholic acid-3glucuronide, CDCA-3G [cytosol] → ADP [cytosol] + H+ [cytosol] + Pi [cytosol] + Chenodeoxycholic acid-3glucuronide, CDCA-3G [extracellular]
   Genes: ABCC2 or ABCB11 or ABCC3 or ABCG2
   Evidence: PMID 10529008, 25210150 Closed in the default model.

3455. Glucuronidated Compound Transport (CDCA-3G)
   Chenodeoxycholic acid-3glucuronide, CDCA-3G [cytosol] → Chenodeoxycholic acid-3glucuronide, CDCA-3G [endoplasmic reticulum] Closed in the default model.

3456. Glucuronidated bile acid excretion (DCA-24g)
   ATP [cytosol] + H2O [cytosol] + Deoxycholic acid-24glucuronide, CDA-24G [cytosol] → ADP [cytosol] + H+ [cytosol] + Pi [cytosol] + Deoxycholic acid-24glucuronide, CDA-24G [extracellular]
   Genes: ABCC2 or ABCB11 or ABCC3 or ABCG2
   Evidence: PMID 10529008, 25210150 Closed in the default model.

3457. Glucuronidated Compound Transport (DCA-24g)
   Deoxycholic acid-24glucuronide, CDA-24G [cytosol] → Deoxycholic acid-24glucuronide, CDA-24G [endoplasmic reticulum] Closed in the default model.

3458. Glucuronidated bile acid excretion (DCA-3G)
   ATP [cytosol] + H2O [cytosol] + Deoxycholic acid-3glucuronide, CDA-3G [cytosol] → ADP [cytosol] + H+ [cytosol] + Pi [cytosol] + Deoxycholic acid-3glucuronide, CDA-3G [extracellular]
   Genes: ABCC2 or ABCB11 or ABCC3 or ABCG2
   Evidence: PMID 10529008, 25210150 Closed in the default model.

3459. Glucuronidated Compound Transport (DCA-3G)
   Deoxycholic acid-3glucuronide, CDA-3G [cytosol] → Deoxycholic acid-3glucuronide, CDA-3G [endoplasmic reticulum] Closed in the default model.

3460. Glucuronidated bile acid excretion (HCA-24G)
   ATP [cytosol] + H2O [cytosol] + Hyocholic acid-24glucuronide, HCA-24G [cytosol] → ADP [cytosol] + H+ [cytosol] + Pi [cytosol] + Hyocholic acid-24glucuronide, HCA-24G [extracellular]
   Genes: ABCC2 or ABCB11 or ABCC3 or ABCG2
   Evidence: PMID 10529008, 25210150 Closed in the default model.

3461. Glucuronidated Compound Transport (HCA-24G)
   Hyocholic acid-24glucuronide, HCA-24G [cytosol] → Hyocholic acid-24glucuronide, HCA-24G [endoplasmic reticulum] Closed in the default model.

3462. Glucuronidated bile acid excretion (HCA-6G)
   ATP [cytosol] + H2O [cytosol] + Hyocholic acid-6glucuronide, HCA-6G [cytosol] → ADP [cytosol] + H+ [cytosol] + Pi [cytosol] + Hyocholic acid-6glucuronide, HCA-6G [extracellular]
   Genes: ABCC2 or ABCB11 or ABCC3 or ABCG2
   Evidence: PMID 10529008, 25210150 Closed in the default model.

3463. Glucuronidated Compound Transport (HCA-6G)
   Hyocholic acid-6glucuronide, HCA-6G [cytosol] → Hyocholic acid-6glucuronide, HCA-6G [endoplasmic reticulum] Closed in the default model.

3464. Glucuronidated bile acid excretion (HDCA-24G)
   ATP [cytosol] + H2O [cytosol] + Hyodeoxycholic acid-24glucuronide, HDCA-24G [cytosol] → ADP [cytosol] + H+ [cytosol] + Pi [cytosol] + Hyodeoxycholic acid-24glucuronide, HDCA-24G [extracellular]
   Genes: ABCC2 or ABCB11 or ABCC3 or ABCG2
   Evidence: PMID 10529008, 25210150 Closed in the default model.

3465. Glucuronidated Compound Transport (HDCA-24G)
   Hyodeoxycholic acid-24glucuronide, HDCA-24G [cytosol] → Hyodeoxycholic acid-24glucuronide, HDCA-24G [endoplasmic reticulum] Closed in the default model.

3466. Glucuronidated bile acid excretion (HDCA-6G)
   ATP [cytosol] + H2O [cytosol] + Hyodeoxycholic acid-6glucuronide, HDCA-6G [cytosol] → ADP [cytosol] + H+ [cytosol] + Pi [cytosol] + Hyodeoxycholic acid-6glucuronide, HDCA-6G [extracellular]
   Genes: ABCC2 or ABCB11 or ABCC3 or ABCG2
   Evidence: PMID 10529008, 25210150 Closed in the default model.

3467. Glucuronidated Compound Transport (HDCA-6G)
   Hyodeoxycholic acid-6glucuronide, HDCA-6G [cytosol] → Hyodeoxycholic acid-6glucuronide, HDCA-6G [endoplasmic reticulum] Closed in the default model.

3468. Glucuronidated bile acid excretion (LCA-24G)
   ATP [cytosol] + H2O [cytosol] + Lithocholic acid-24glucuronide, CDCA-24G [cytosol] → ADP [cytosol] + H+ [cytosol] + Pi [cytosol] + Lithocholic acid-24glucuronide, CDCA-24G [extracellular]
   Genes: ABCC2 or ABCB11 or ABCC3 or ABCG2
   Evidence: PMID 10529008, 25210150 Closed in the default model.

3469. Glucuronidated Compound Transport (LCA-24G)
   Lithocholic acid-24glucuronide, CDCA-24G [cytosol] → Lithocholic acid-24glucuronide, CDCA-24G [endoplasmic reticulum] Closed in the default model.

3470. Glucuronidated bile acid excretion (LCA-3G)
   ATP [cytosol] + H2O [cytosol] + Lithocholic acid-3glucuronide, CDCA-3G [cytosol] → ADP [cytosol] + H+ [cytosol] + Pi [cytosol] + Lithocholic acid-3glucuronide, CDCA-3G [extracellular]
   Genes: ABCC2 or ABCB11 or ABCC3 or ABCG2
   Evidence: PMID 10529008, 25210150 Closed in the default model.

3471. Glucuronidated Compound Transport (LCA-3G)
   Lithocholic acid-3glucuronide, CDCA-3G [cytosol] → Lithocholic acid-3glucuronide, CDCA-3G [endoplasmic reticulum] Closed in the default model.

3472. Bile salt transport (hyodeoxycholic acid)
   hyodeoxycholate [cytosol] → hyodeoxycholate [endoplasmic reticulum]
   Evidence: PMID 15975683 Closed in the default model.

3473. 1A25HVITD2tm
   1-alpha,25-dihydroxyvitamin D2 [mitochondria] → 1-alpha,25-dihydroxyvitamin D2 [cytosol] Closed in the default model.

3474. 1A25HVITD2t
   1-alpha,25-dihydroxyvitamin D2 [cytosol] → 1-alpha,25-dihydroxyvitamin D2 [extracellular] Closed in the default model.

3475. Htmi
   H+ [inner mitochondria] → H+ [mitochondria]
   Genes: SLC25A14 or UCP1 or SLC25A27 or UCP3 or UCP2 Closed in the default model.

3476. MAR10023
   biomass [cytosol] → biomass [extracellular]

3477. acyl-CoA pool transport (Cytosol to Peroxisome)
   acyl-CoA pool [cytosol] ⇌ acyl-CoA pool [peroxisome]

3478. TAG-chylomicron pool transport (Cytosol to Extracellular)
   TAG-chylomicron pool [cytosol] → TAG-chylomicron pool [extracellular]

3479. TAG-chylomicron pool transport (Cytosol to Lysosome)
   TAG-chylomicron pool [cytosol] ⇌ TAG-chylomicron pool [lysosome]

3480. 1,2-diacylglycerol-LD-PC pool transport(Cytosol to Golgi apparatus)
   1,2-diacylglycerol-LD-PC pool [cytosol] → 1,2-diacylglycerol-LD-PC pool [Golgi apparatus] Closed in the default model.

3481. 1,2-diacylglycerol-LD-PC pool transport(Cytosol to Nucleus)
   1,2-diacylglycerol-LD-PC pool [cytosol] → 1,2-diacylglycerol-LD-PC pool [nucleus] Closed in the default model.

3482. 1,2-diacylglycerol-LD-PC pool transport(Cytosol to Extracellular)
   1,2-diacylglycerol-LD-PC pool [cytosol] → 1,2-diacylglycerol-LD-PC pool [extracellular]

3483. 1,2-diacylglycerol-LD-PI pool transport(Cytosol to Extracellular)
   1,2-diacylglycerol-LD-PI pool [cytosol] → 1,2-diacylglycerol-LD-PI pool [nucleus] Closed in the default model.

3484. CDP-diacylglycerol-CL pool transport(Cytosol to Mitochondria)
   CDP-diacylglycerol-CL pool [cytosol] ⇌ CDP-diacylglycerol-CL pool [mitochondria]

3485. fatty acid-chylomicron pool transport(Cytosol to Extracellular)
   fatty acid-chylomicron pool [cytosol] → fatty acid-chylomicron pool [extracellular] Closed in the default model.

3486. fatty acid-VLDL pool transport(Cytosol to Extracellular)
   fatty acid-VLDL pool [cytosol] → fatty acid-VLDL pool [extracellular] Closed in the default model.

3487. phosphatidate-LD-PI pool transport(Cytosol to Mitochondria)
   phosphatidate-LD-PI pool [cytosol] → phosphatidate-LD-PI pool [mitochondria] Closed in the default model.

3488. phosphatidate-LD-PI pool transport(Cytosol to Endoplasmic reticulum)
   phosphatidate-LD-PI pool [cytosol] → phosphatidate-LD-PI pool [endoplasmic reticulum] Closed in the default model.

3489. protein transport (Cytosol to Endoplasmic reticulum)
   [protein] [cytosol] ⇌ [protein] [endoplasmic reticulum]

3490. N-formyl-L-glutamate transport (Cytosol to Extracellular)
   N-formyl-L-glutamate [cytosol] → N-formyl-L-glutamate [extracellular] Closed in the default model.

3491. MAR10100
   ATP [cytosol] + H2O [cytosol] + taurodehydrocholic acid [cytosol] → ADP [cytosol] + H+ [cytosol] + Pi [cytosol] + taurodehydrocholic acid [extracellular]
   Genes: ABCB11 or ABCC3
   Evidence: PMID 17404808, 19498215

3492. MAR10101
   ATP [cytosol] + H2O [cytosol] + taurohyocholic acid [cytosol] → ADP [cytosol] + H+ [cytosol] + Pi [cytosol] + taurohyocholic acid [extracellular]
   Genes: ABCB11 or ABCC3
   Evidence: PMID 17404808, 19498215

3493. MAR10102
   ATP [cytosol] + H2O [cytosol] + glycohyocholic acid [cytosol] → ADP [cytosol] + H+ [cytosol] + Pi [cytosol] + glycohyocholic acid [extracellular]
   Genes: ABCB11 or ABCC3
   Evidence: PMID 17404808, 19498215

3494. MAR10109
   ATP [cytosol] + H2O [cytosol] + glycodehydrocholic acid [cytosol] → ADP [cytosol] + H+ [cytosol] + Pi [cytosol] + glycodehydrocholic acid [extracellular]
   Genes: ABCB11 or ABCC3
   Evidence: PMID 17404808, 19498215

3495. MAR10117
   ATP [cytosol] + H2O [cytosol] + tauro-omega-muricholic acid [cytosol] → ADP [cytosol] + H+ [cytosol] + Pi [cytosol] + tauro-omega-muricholic acid [extracellular]
   Genes: ABCB11 or ABCC3
   Evidence: PMID 17404808, 19498215

3496. MAR10126
   ATP [cytosol] + H2O [cytosol] + glycohyodeoxycholic acid [cytosol] → ADP [cytosol] + H+ [cytosol] + Pi [cytosol] + glycohyodeoxycholic acid [extracellular]
   Genes: ABCB11 or ABCC3
   Evidence: PMID 17404808, 19498215

3497. MAR00025
   activation-ppara [nucleus] → activation-ppara [cytosol]
   Genes: ME1 or TRIB3 or SULT2A1 or HMGCS1 or G0S2 or SLC27A1 or GLIPR1 or RGL1 or TNFRSF21 or TIAM2 or PLIN2 or NPAS2 or TXNRD1
   Evidence: PMID 12505311, 14999402, 19710929, 17604218, 16476485, 18288277, 16503871, 10529898, 11330046 Closed in the default model.

3498. MAR00030
   activation-ppara [cytosol] → activation-ppara [nucleus]
   Genes: PDK4 or ABCB4 or FAS or SREBF1 or SCD or PLTP or SULT2A1 or CBX1 or CPT1A or APOA5 or EHHADH or ACADM or APOA1 or SLC27A1 or HMGCS2 or FADS2 or CD36 or MTTP or PLIN2 or FADS1 or ACSL1 or UGT2B4 or CPT2 or APOA2 or ACOX1 or FABP1 or ABCA1 or PLIN1 or PEX11A or SLC27A4 or GPD1 or ANGPTL4 or FASN or LPL or CIDEA or PNPLA2 or DGAT1 or PDIA2 or CYP4A11 or ACACA
   Evidence: PMID 12505311, 14999402, 19710929, 17604218, 16476485, 18288277, 16503871, 10529898, 11330046 Closed in the default model.

3499. MAR01592
   7alpha,12alpha-dihydroxycholest-4-en-3-one [endoplasmic reticulum] + ATP [endoplasmic reticulum] + H2O [endoplasmic reticulum] → 7alpha,12alpha-dihydroxycholest-4-en-3-one [cytosol] + ADP [endoplasmic reticulum] + H+ [endoplasmic reticulum] + Pi [endoplasmic reticulum]
   Evidence: PMID 12543708 Closed in the default model.

3500. MAR01593
   7alpha,12alpha-dihydroxycholest-4-en-3-one [cytosol] → 7alpha,12alpha-dihydroxycholest-4-en-3-one [endoplasmic reticulum]
   Evidence: PMID 12543708 Closed in the default model.

3501. Transport of 7Alpha, 12Alpha-Dihydroxycholest-4-En-3-One, Active Transport
   7alpha,12alpha-dihydroxycholest-4-en-3-one [cytosol] + ATP [cytosol] + H2O [cytosol] → ADP [cytosol] + H+ [cytosol] + Pi [cytosol] + 7alpha,12alpha-dihydroxycholest-4-en-3-one [extracellular]
   Genes: ABCB11 or ABCC3 or ABCC11
   Evidence: PMID 19498215 Closed in the default model.

3502. MAR09581
   guanidine [cytosol] → guanidine [extracellular]
   Genes: SLC22A3 or SLC22A1 Closed in the default model.

3503. MAR09582
   guanidine [extracellular] + H+ [extracellular] → guanidine [cytosol] + H+ [cytosol]
   Genes: SLC47A1 or SLC47A2 Closed in the default model.

3504. MAR09583
   metformin [cytosol] → metformin [extracellular]
   Genes: SLC22A2 or SLC22A1 Closed in the default model.

3505. MAR09584
   H+ [extracellular] + metformin [extracellular] → H+ [cytosol] + metformin [cytosol]
   Genes: SLC47A1 or SLC47A2 Closed in the default model.

3506. MAR00018
   cholesterol [cytosol] ⇌ cholesterol [extracellular]
   Genes: NPC1L1

3507. MAR00019
   cholesterol-ester pool [extracellular] → cholesterol-ester pool [lysosome]
   Genes: SCARB1 Closed in the default model.

3508. MAR03597
   cholesterol-ester pool [lysosome] → cholesterol-ester pool [endoplasmic reticulum]

3509. MAR00020
   cholesterol-ester pool [cytosol] ⇌ cholesterol-ester pool [endoplasmic reticulum]

3510. MAR00444
   glycerol [cytosol] → glycerol [extracellular]
   Genes: AQP7 or AQP3 or AQP7B
   Evidence: PMID 9124577 Closed in the default model.

3511. Water And Glycerol Transport by Aqp
   glycerol [extracellular] + H2O [extracellular] ⇌ glycerol [cytosol] + H2O [cytosol]
   Genes: AQP9 or AQP10 or AQP7 or AQP3

3512. MAR00446
   glycerol [cytosol] ⇌ glycerol [mitochondria]
   Evidence: PMID 9124577

3513. MAR00469
   ATP [cytosol] + H2O [cytosol] + PE-LD pool [cytosol] → ADP [cytosol] + H+ [cytosol] + PE-LD pool [extracellular] + Pi [cytosol]
   Evidence: PMID 12663868, 16622704, 17404808 Closed in the default model.

3514. Phosphatidylethanolamine Flippase, EC 3.6.3.1
   ATP [cytosol] + H2O [cytosol] + PE-LD pool [extracellular] → ADP [cytosol] + H+ [cytosol] + PE-LD pool [cytosol] + Pi [cytosol]
   Genes: ABCB4 or ATP8A1 or ATP10A
   Evidence: PMID 10198212, 10856717, 11353404 Closed in the default model.

3515. MAR08528
   PE-LD pool [cytosol] ⇌ PE-LD pool [mitochondria]

3516. MAR00464
   PE-LD pool [cytosol] → PE-LD pool [endoplasmic reticulum] Closed in the default model.

3517. Phosphatidylethanolamine Flippase, EC 3.6.3.1
   ATP [cytosol] + H2O [cytosol] + PE-LD pool [cytosol] → ADP [cytosol] + H+ [cytosol] + PE-LD pool [mitochondria] + Pi [cytosol]
   Genes: ATP8A1 or ATP10A
   Evidence: PMID 10198212, 10856717, 11353404 Closed in the default model.

3518. Phosphatidylethanolamine Transport, EC 2.3.1.12
   PE-LD pool [extracellular] → PE-LD pool [cytosol]
   Evidence: PMID 11591435, 12814641, 15599942, 1679347, 7487879, 8188243 Closed in the default model.

3519. MAR01910
   ATP [endoplasmic reticulum] + cholesterol [endoplasmic reticulum] + H2O [endoplasmic reticulum] → ADP [endoplasmic reticulum] + cholesterol [cytosol] + H+ [endoplasmic reticulum] + Pi [endoplasmic reticulum]
   Evidence: PMID 15209530 Closed in the default model.

3520. MAR01911
   ATP [cytosol] + cholesterol [cytosol] + H2O [cytosol] → ADP [cytosol] + cholesterol [extracellular] + H+ [cytosol] + Pi [cytosol]
   Genes: (ABCG5 and ABCG8) or ABCA1 or ABCG1
   Evidence: PMID 12663868, 16622704, 17404808 Closed in the default model.

3521. MAR01919, EC 2.8.2.2
   cholesterol + PAPS → cholesterol-sulfate + H+ + PAP  (cytosol)
   Genes: SULT2B1 or SULT1A3

3522. MAR07949
   cholesterol-sulfate [cytosol] → cholesterol-sulfate [endoplasmic reticulum] Closed in the default model.

3523. Transport of Cholesterol Sulfate, Extracellular Space, within Lipoproteins
   cholesterol-sulfate [cytosol] → cholesterol-sulfate [extracellular]
   Evidence: PMID 10998465

3524. MAR01915
   cholesterol [cytosol] → cholesterol [mitochondria] Closed in the default model.

3525. MAR05046
   cholesterol [lysosome] ⇌ cholesterol [mitochondria]
   Genes: STARD3

3526. Cholesterol Intracellular Transport
   cholesterol [endoplasmic reticulum] ⇌ cholesterol [mitochondria]
   Evidence: PMID 12370263, 12770731

3527. MAR01917
   cholesterol [cytosol] ⇌ cholesterol [lysosome]
   Genes: HDLBP or NPC1

3528. MAR05045
   cholesterol [lysosome] → cholesterol [endoplasmic reticulum] Closed in the default model.

3529. ATP-Binding Cassette (ABC) Tcdb:3.A.1.204.5
   ATP [endoplasmic reticulum] + cholesterol [endoplasmic reticulum] + H2O [endoplasmic reticulum] → ADP [endoplasmic reticulum] + cholesterol [extracellular] + H+ [endoplasmic reticulum] + Pi [endoplasmic reticulum]
   Genes: ABCG5 and ABCG8
   Evidence: PMID 15209530 Closed in the default model.

3530. MAR01916
   cholesterol [cytosol] ⇌ cholesterol [Golgi apparatus]
   Genes: HDLBP or NPC1

3531. MAR08661
   ATP [cytosol] + cholesterol [Golgi apparatus] + H2O [cytosol] → ADP [cytosol] + cholesterol [cytosol] + H+ [cytosol] + Pi [cytosol]
   Genes: ABCA1

3532. MAR01530
   cholesterol [cytosol] → cholesterol [endoplasmic reticulum] Closed in the default model.

3533. MAR04321
   fructose [cytosol] ⇌ fructose [extracellular]
   Genes: SLC2A9 or SLC2A11 or SLC2A8 or SLC2A5 or SLC2A2 or SLC2A7
   Evidence: PMID 12750891

3534. MAR08872
   fructose [extracellular] + Na+ [extracellular] → fructose [cytosol] + Na+ [cytosol]
   Genes: SLC5A9 Closed in the default model.

3535. MAR04844, EC 2.3.1.85
   adenosine [cytosol] + inosine [extracellular] ⇌ adenosine [extracellular] + inosine [cytosol]
   Genes: FASN
   Evidence: PMID 1550832, 8438778

3536. MAR04845
   adenosine [extracellular] + Na+ [extracellular] → adenosine [cytosol] + Na+ [cytosol]
   Genes: SLC28A2 or SLC28A1 or SLC28A3
   Evidence: PMID 12856181, 10772724 Closed in the default model.

3537. MAR05032
   adenosine [cytosol] → adenosine [extracellular]
   Genes: SLC29A1 or SLC29A4 or SLC29A2
   Evidence: PMID 12838422, 12006583, 14747464, 16595656, 17187757, 17279066, 7479738 Closed in the default model.

3538. MAR06355
   adenosine [extracellular] + 2 Na+ [extracellular] → adenosine [cytosol] + 2 Na+ [cytosol]
   Genes: SLC28A3
   Evidence: PMID 12856181 Closed in the default model.

3539. MAR05031
   adenosine [cytosol] ⇌ adenosine [mitochondria]
   Genes: SLC29A1
   Evidence: PMID 12838422, 12006583, 14747464, 16595656, 17187757, 17279066, 7479738

3540. MAR07714
   adenosine [cytosol] → adenosine [lysosome]
   Genes: SLC29A3 Closed in the default model.

3541. Adenosine Transport Cnt3
   adenosine [extracellular] + H+ [extracellular] ⇌ adenosine [cytosol] + H+ [cytosol]
   Genes: SLC29A4 or SLC28A3

3542. MAR05042
   inosine [cytosol] → inosine [extracellular]
   Genes: SLC29A1 or SLC29A2
   Evidence: PMID 12838422, 12006583, 14747464, 16595656, 17187757, 17279066, 7479738 Closed in the default model.

3543. MAR06353
   inosine [extracellular] + Na+ [extracellular] → inosine [cytosol] + Na+ [cytosol]
   Genes: SLC28A2 or SLC28A3
   Evidence: PMID 12856181, 10772724 Closed in the default model.

3544. MAR06357
   inosine [extracellular] + 2 Na+ [extracellular] → inosine [cytosol] + 2 Na+ [cytosol]
   Genes: SLC28A3
   Evidence: PMID 12856181 Closed in the default model.

3545. Inosine Transport in via Proton Symport, Reversible
   H+ [extracellular] + inosine [extracellular] → H+ [cytosol] + inosine [cytosol]
   Genes: SLC28A3 Closed in the default model.

3546. MAR04861
   inositol [cytosol] → inositol [extracellular]
   Genes: SLC2A13
   Evidence: PMID 10785372, 1313850, 1992775, 3085711, 7822436, 8240303 Closed in the default model.

3547. MAR08911
   inositol [extracellular] + Na+ [extracellular] → inositol [cytosol] + Na+ [cytosol]
   Genes: SLC5A3

3548. MAR04860
   inositol [cytosol] → inositol [endoplasmic reticulum]
   Evidence: PMID 10785372, 1313850, 1992775, 3085711, 7822436, 8240303 Closed in the default model.

3549. MAR08912
   inositol [extracellular] + 2 Na+ [extracellular] → inositol [cytosol] + 2 Na+ [cytosol]
   Genes: SLC5A11 or SLC5A3

3550. MAR09611
   H+ [extracellular] + inositol [extracellular] → H+ [cytosol] + inositol [cytosol]
   Genes: SLC2A13 Closed in the default model.

3551. MAR04958
   ribose [cytosol] ⇌ ribose [extracellular]
   Evidence: PMID 15234337

3552. Ribose Transport in via Proton Symporter
   H+ [extracellular] + ribose [extracellular] → H+ [cytosol] + ribose [cytosol]
   Evidence: PMID 15234337 Closed in the default model.

3553. MAR04983
   Na+ [extracellular] + thymidine [extracellular] → Na+ [cytosol] + thymidine [cytosol]
   Genes: SLC28A1
   Evidence: PMID 12856181, 10772724 Closed in the default model.

3554. MAR05034
   thymidine [cytosol] → thymidine [extracellular]
   Genes: SLC29A1 or SLC29A2
   Evidence: PMID 12838422, 12006583, 14747464, 16595656, 17187757, 17279066, 7479738 Closed in the default model.

3555. MAR06356
   2 Na+ [extracellular] + thymidine [extracellular] → 2 Na+ [cytosol] + thymidine [cytosol]
   Genes: SLC28A3
   Evidence: PMID 12856181 Closed in the default model.

3556. MAR05033
   thymidine [cytosol] → thymidine [mitochondria]
   Genes: SLC29A1
   Evidence: PMID 12838422, 12006583, 14747464, 16595656, 17187757, 17279066, 7479738 Closed in the default model.

3557. MAR07726
   thymidine [cytosol] → thymidine [lysosome]
   Genes: SLC29A3 Closed in the default model.

3558. Thymidine Transport in via Proton Symport Reversible
   H+ [extracellular] + thymidine [extracellular] ⇌ H+ [cytosol] + thymidine [cytosol]
   Genes: SLC28A3

3559. MAR04989
   nicotinate [cytosol] ⇌ nicotinate [extracellular]
   Evidence: PMID 17928533

3560. Transport of Nicotinate
   H+ [extracellular] + nicotinate [extracellular] → H+ [cytosol] + nicotinate [cytosol]
   Genes: SLC22A13
   Evidence: PMID 18411268, 15728713 Closed in the default model.

3561. Nicotinate Transport by Smct1
   Na+ [extracellular] + nicotinate [extracellular] → Na+ [cytosol] + nicotinate [cytosol]
   Genes: SLC5A8 Closed in the default model.

3562. MAR04992
   creatine [cytosol] ⇌ creatine [extracellular]
   Genes: SLC6A8
   Evidence: PMID 11165387, 12110547, 12145274, 15918910, 3896131, 9386672

3563. MAR08429
   creatine [extracellular] + 2 Na+ [extracellular] → creatine [cytosol] + 2 Na+ [cytosol]
   Genes: SLC6A8 Closed in the default model.

3564. MAR08428
   creatine [cytosol] → creatine [mitochondria] Closed in the default model.

3565. MAR05003
   cytidine [cytosol] → cytidine [extracellular]
   Genes: SLC29A1 or SLC29A2
   Evidence: PMID 12838422, 12006583, 14747464, 16595656, 17187757, 17279066, 7479738 Closed in the default model.

3566. MAR05038
   cytidine [extracellular] + Na+ [extracellular] → cytidine [cytosol] + Na+ [cytosol]
   Genes: SLC28A1
   Evidence: PMID 12856181, 10772724 Closed in the default model.

3567. MAR07723
   cytidine [cytosol] → cytidine [mitochondria]
   Genes: SLC29A1 Closed in the default model.

3568. MAR08447
   cytidine [cytosol] → cytidine [nucleus] Closed in the default model.

3569. MAR07722
   cytidine [cytosol] → cytidine [lysosome]
   Genes: SLC29A3 Closed in the default model.

3570. MAR06361
   cytidine [extracellular] + 2 Na+ [extracellular] → cytidine [cytosol] + 2 Na+ [cytosol]
   Genes: SLC28A3
   Evidence: PMID 12856181 Closed in the default model.

3571. Cytidine Transport in via Proton Symport, Reversible
   cytidine [extracellular] + H+ [extracellular] → cytidine [cytosol] + H+ [cytosol]
   Genes: SLC28A3 Closed in the default model.

Subsystem: Transport reactions